# Alanine, aspartate and glutamate metabolism - Curtobacterium flaccumfaciens AGQB46
KEGG pathway cpoi00250
Organism: Curtobacterium flaccumfaciens AGQB46 (Prokaryotes > Bacteria > Actinomycetota > Curtobacterium)
Derived from the reference map by orthology, which does not show that the pathway is active here.
Only part of this genome's gene assignments is listed here.
Class: Metabolism > Amino acid metabolism

[Reactions]
4-Aminobutanoate <=> Succinate semialdehyde. 4-Aminobutanoate + 2-Oxoglutarate <=> Succinate semialdehyde + L-Glutamate (R01648, EC 2.6.1.19). Catalysed by 4-aminobutyrate aminotransferase / (S)-3-amino-2-methylpropionate transaminase / 5-aminovalerate transaminase: gabT (OE229_02855).
L-Glutamate <=> Ammonia + 2-Oxoglutarate. L-Glutamate + NADP+ + H2O <=> 2-Oxoglutarate + Ammonia + NADPH + H+ (R00248, EC 1.4.1.13). Catalysed by glutamate synthase (NADPH) large chain: gltB (OE229_12265), OE229_16790.
L-Glutamine + 2-Oxoglutarate => L-Glutamate. 2 L-Glutamate + NADP+ <=> L-Glutamine + 2-Oxoglutarate + NADPH + H+ (R00114, EC 1.4.1.13). Catalysed by glutamate synthase (NADPH) large chain: gltB, OE229_16790.
L-Glutamate => L-Glutamine. ATP + L-Glutamate + Ammonia <=> ADP + Orthophosphate + L-Glutamine (R00253, EC 6.3.1.2). Catalysed by glutamine synthetase: glnA (OE229_10785), glnA (OE229_10810).
L-Glutamine => Ammonia + L-Glutamate. L-Glutamine + H2O <=> L-Glutamate + Ammonia (R00256, EC 3.5.1.2, 6.3.5.5). Catalysed by carbamoyl-phosphate synthase large subunit: carB (OE229_12375); carbamoyl-phosphate synthase small subunit: carA (OE229_12380); phosphoribosylformylglycinamidine synthase subunit PurQ / glutaminase: purQ (OE229_05730).
L-Glutamine => Carbamoyl phosphate. 2 ATP + L-Glutamine + HCO3- + H2O <=> 2 ADP + Orthophosphate + L-Glutamate + Carbamoyl phosphate (R00575, EC 6.3.5.5). Catalysed by carbamoyl-phosphate synthase large subunit: carB; carbamoyl-phosphate synthase small subunit: carA.
L-Glutamine => D-Glucosamine 6-phosphate. L-Glutamine + D-Fructose 6-phosphate <=> L-Glutamate + D-Glucosamine 6-phosphate (R00768, EC 2.6.1.16). Catalysed by glutamine---fructose-6-phosphate transaminase (isomerizing): glmS (OE229_01320), glmS (OE229_13050).
L-Glutamine => 5-Phosphoribosylamine. 5-Phosphoribosylamine + Diphosphate + L-Glutamate <=> L-Glutamine + 5-Phospho-alpha-D-ribose 1-diphosphate + H2O (R01072, EC 2.4.2.14). Catalysed by amidophosphoribosyltransferase: purF (OE229_05880).
Pyruvate => L-Alanine. L-Alanine + NAD+ + H2O <=> Pyruvate + Ammonia + NADH + H+ (R00396, EC 1.4.1.1). Catalysed by alanine dehydrogenase: ald (OE229_15505).
L-Aspartate <=> Oxaloacetate. L-Aspartate + 2-Oxoglutarate <=> Oxaloacetate + L-Glutamate (R00355, EC 2.6.1.1). Catalysed by aspartate aminotransferase: OE229_10030.
L-Aspartate => L-Alanine. L-Aspartate <=> L-Alanine + CO2 (R00397, EC 4.1.1.12). Catalysed by aspartate 4-decarboxylase: aspD (OE229_10540).
N6-(1,2-Dicarboxyethyl)-AMP => Fumarate. N6-(1,2-Dicarboxyethyl)-AMP <=> Fumarate + AMP (R01083, EC 4.3.2.2). Catalysed by adenylosuccinate lyase: purB (OE229_04680).
N-(L-Arginino)succinate => Fumarate. N-(L-Arginino)succinate <=> Fumarate + L-Arginine (R01086, EC 4.3.2.1). Catalysed by argininosuccinate lyase: argH (OE229_00030).
